One subsystem of target_model_Cluster06_t1pks (kaist-sbml/gem), a genome-scale metabolic model of an organism or community that the file does not name: 45 reactions and 54 genes.

- 3-Oxooctadecanoyl-CoA + CoA ⇌ Palmitoyl-CoA (n-C16:0CoA) + Acetyl-CoA in the cytoplasm. acetyl-CoA acyltransferase (hexadecanoyl-CoA) (r), encoded by SAP1_RS08925 or SAP1_RS30200 or SAP1_RS18210 or SAP1_RS11745 or SAP1_RS36190 or SAP1_RS08535 or SAP1_RS14895 or SAP1_RS07410 or SAP1_RS31995 or SAP1_RS30200 or SAP1_RS36190 or SAP1_RS08535 or SAP1_RS14895 or SAP1_RS07410 or SAP1_RS31995.
- 2 Acetyl-CoA ⇌ CoA + Acetoacetyl-CoA in the cytoplasm. acetyl-CoA C-acetyltransferase (EC 2.3.1.9), encoded by SAP1_RS08925 or SAP1_RS30200 or SAP1_RS18210 or SAP1_RS11745 or SAP1_RS36190 or SAP1_RS08535 or SAP1_RS14895 or SAP1_RS07410 or SAP1_RS31995 or SAP1_RS08925 or SAP1_RS30200 or SAP1_RS18210 or SAP1_RS11745 or SAP1_RS36190 or SAP1_RS08535 or SAP1_RS14895 or SAP1_RS07410 or SAP1_RS31995 or SAP1_RS08925 or SAP1_RS30200 or SAP1_RS18210 or SAP1_RS11745 or SAP1_RS36190 or SAP1_RS08535 or SAP1_RS14895 or SAP1_RS07410 or SAP1_RS31995.
- NADH + H+ + Acetoacetyl-CoA ⇌ (S)-3-Hydroxybutanoyl-CoA + NAD+ in the cytoplasm. 3-hydroxyacyl-CoA dehydrogenase (acetoacetyl-CoA) (EC 1.1.1.35), encoded by SAP1_RS08920 or SAP1_RS22615 or SAP1_RS34750 or SAP1_RS11750 or SAP1_RS10095 or SAP1_RS14965.
- Butanoyl-CoA + Acetyl-CoA ⇌ 3-Oxohexanoyl-CoA + CoA in the cytoplasm. acetyl-CoA C-acyltransferase (butanoyl-CoA) (r) (EC 2.3.1.16, 2.3.1.9), encoded by SAP1_RS08925 or SAP1_RS30200 or SAP1_RS18210 or SAP1_RS11745 or SAP1_RS36190 or SAP1_RS08535 or SAP1_RS14895 or SAP1_RS07410 or SAP1_RS31995 or SAP1_RS30200 or SAP1_RS36190 or SAP1_RS08535 or SAP1_RS14895 or SAP1_RS07410 or SAP1_RS31995.
- 3-Oxohexanoyl-CoA + H+ + NADH ⇌ (S)-3-Hydroxyhexanoyl-CoA + NAD+ in the cytoplasm. 3-hydroxyacyl-CoA dehydrogenase (3-oxohexanoyl-CoA) (EC 1.1.1.211, 1.1.1.35), encoded by SAP1_RS08920 or SAP1_RS22615 or SAP1_RS34750 or SAP1_RS11750 or SAP1_RS10095 or SAP1_RS14965.
- (S)-3-Hydroxyhexanoyl-CoA ⇌ H2O + trans-Hex-2-enoyl-CoA in the cytoplasm. 3-hydroxyacyl-CoA dehydratase (3-hydroxyhexanoyl-CoA) (EC 4.2.1.17, 4.2.1.74), encoded by SAP1_RS08920 or SAP1_RS22615 or SAP1_RS34750 or SAP1_RS11750 or SAP1_RS10095 or SAP1_RS14965.
- FAD + Hexanoyl-CoA (n-C6:0CoA) ⇌ trans-Hex-2-enoyl-CoA + FADH2 in the cytoplasm. acyl-CoA dehydrogenase (hexanoyl-CoA) (EC 1.3.99.3), encoded by SAP1_RS10125 or SAP1_RS34075 or SAP1_RS07395 or SAP1_RS34005 or SAP1_RS35640 or SAP1_RS10125 or SAP1_RS20045 or SAP1_RS04105 or SAP1_RS06840 or SAP1_RS13430 or SAP1_RS27290 or SAP1_RS07235 or SAP1_RS33720 or SAP1_RS27315 or SAP1_RS34005 or SAP1_RS36710 or SAP1_RS25995.
- Hexanoyl-CoA (n-C6:0CoA) + Acetyl-CoA ⇌ CoA + 3-Oxooctanoyl-CoA in the cytoplasm. acetyl-CoA C-acyltransferase (hexanoyl-CoA) (r) (EC 2.3.1.9), encoded by SAP1_RS08925 or SAP1_RS30200 or SAP1_RS18210 or SAP1_RS11745 or SAP1_RS36190 or SAP1_RS08535 or SAP1_RS14895 or SAP1_RS07410 or SAP1_RS31995 or SAP1_RS30200 or SAP1_RS36190 or SAP1_RS08535 or SAP1_RS14895 or SAP1_RS07410 or SAP1_RS31995.
- 3-Oxooctanoyl-CoA + NADH + H+ ⇌ NAD+ + (S)-3-Hydroxyoctanoyl-CoA in the cytoplasm. 3-hydroxyacyl-CoA dehydrogenase (3-oxooctanoyl-CoA) (EC 1.1.1.211, 1.1.1.35), encoded by SAP1_RS08920 or SAP1_RS22615 or SAP1_RS34750 or SAP1_RS11750 or SAP1_RS10095 or SAP1_RS14965.
- (S)-3-Hydroxyoctanoyl-CoA ⇌ H2O + trans-Oct-2-enoyl-CoA in the cytoplasm. 3-hydroxyacyl-CoA dehydratase (3-hydroxyoctanoyl-CoA) (EC 4.2.1.17, 4.2.1.74), encoded by SAP1_RS08920 or SAP1_RS22615 or SAP1_RS34750 or SAP1_RS11750 or SAP1_RS10095 or SAP1_RS14965.
- FAD + Octanoyl-CoA (n-C8:0CoA) ⇌ trans-Oct-2-enoyl-CoA + FADH2 in the cytoplasm. acyl-CoA dehydrogenase (octanoyl-CoA) (EC 1.3.3.6, 1.3.8.7, 1.3.8.8), encoded by SAP1_RS10125 or SAP1_RS34075 or SAP1_RS07395 or SAP1_RS34005 or SAP1_RS35640 or SAP1_RS10125 or SAP1_RS20045 or SAP1_RS04105 or SAP1_RS06840 or SAP1_RS13430 or SAP1_RS27290 or SAP1_RS07235 or SAP1_RS33720 or SAP1_RS27315 or SAP1_RS34005 or SAP1_RS36710 or SAP1_RS25995.
- Octanoyl-CoA (n-C8:0CoA) + Acetyl-CoA ⇌ 3-Oxodecanoyl-CoA + CoA in the cytoplasm. acetyl-CoA C-acyltransferase (octanoyl-CoA) (r) (EC 2.3.1.16, 2.3.1.9), encoded by SAP1_RS08925 or SAP1_RS30200 or SAP1_RS18210 or SAP1_RS11745 or SAP1_RS36190 or SAP1_RS08535 or SAP1_RS14895 or SAP1_RS07410 or SAP1_RS31995 or SAP1_RS30200 or SAP1_RS36190 or SAP1_RS08535 or SAP1_RS14895 or SAP1_RS07410 or SAP1_RS31995.
- NADH + H+ + 3-Oxodecanoyl-CoA ⇌ (S)-3-Hydroxydecanoyl-CoA + NAD+ in the cytoplasm. 3-hydroxyacyl-CoA dehydrogenase (3-oxodecanoyl-CoA) (EC 1.1.1.211, 1.1.1.35), encoded by SAP1_RS08920 or SAP1_RS22615 or SAP1_RS34750 or SAP1_RS11750 or SAP1_RS10095 or SAP1_RS14965.
- (S)-3-Hydroxydecanoyl-CoA ⇌ trans-Dec-2-enoyl-CoA + H2O in the cytoplasm. 3-hydroxyacyl-CoA dehydratase (3-hydroxydecanoyl-CoA) (EC 4.2.1.17, 4.2.1.74), encoded by SAP1_RS08920 or SAP1_RS22615 or SAP1_RS34750 or SAP1_RS11750 or SAP1_RS10095 or SAP1_RS14965.
- Decanoyl-CoA (n-C10:0CoA) + FAD ⇌ trans-Dec-2-enoyl-CoA + FADH2 in the cytoplasm. acyl-CoA dehydrogenase (decanoyl-CoA) (EC 1.3.99.3), encoded by SAP1_RS10125 or SAP1_RS34075 or SAP1_RS07395 or SAP1_RS34005 or SAP1_RS35640 or SAP1_RS10125 or SAP1_RS20045 or SAP1_RS04105 or SAP1_RS06840 or SAP1_RS13430 or SAP1_RS27290 or SAP1_RS07235 or SAP1_RS33720 or SAP1_RS27315 or SAP1_RS34005 or SAP1_RS36710 or SAP1_RS25995.
- Decanoyl-CoA (n-C10:0CoA) + Acetyl-CoA ⇌ 3-Oxododecanoyl-CoA + CoA in the cytoplasm. acetyl-CoA C-acyltransferase (decanoyl-CoA) (r) (EC 2.3.1.9), encoded by SAP1_RS08925 or SAP1_RS30200 or SAP1_RS18210 or SAP1_RS11745 or SAP1_RS36190 or SAP1_RS08535 or SAP1_RS14895 or SAP1_RS07410 or SAP1_RS31995 or SAP1_RS30200 or SAP1_RS36190 or SAP1_RS08535 or SAP1_RS14895 or SAP1_RS07410 or SAP1_RS31995.
- NADH + H+ + 3-Oxododecanoyl-CoA ⇌ NAD+ + (S)-3-Hydroxydodecanoyl-CoA in the cytoplasm. 3-hydroxyacyl-CoA dehydrogenase (3-oxododecanoyl-CoA) (EC 1.1.1.211, 1.1.1.35), encoded by SAP1_RS08920 or SAP1_RS22615 or SAP1_RS34750 or SAP1_RS11750 or SAP1_RS10095 or SAP1_RS14965.
- (S)-3-Hydroxydodecanoyl-CoA ⇌ H2O + trans-Dodec-2-enoyl-CoA in the cytoplasm. 3-hydroxyacyl-CoA dehydratase (3-hydroxydodecanoyl-CoA) (EC 4.2.1.17, 4.2.1.74), encoded by SAP1_RS08920 or SAP1_RS22615 or SAP1_RS34750 or SAP1_RS11750 or SAP1_RS10095 or SAP1_RS14965.
- FAD + Dodecanoyl-CoA (n-C12:0CoA) ⇌ FADH2 + trans-Dodec-2-enoyl-CoA in the cytoplasm. acyl-CoA dehydrogenase (dodecanoyl-CoA) (EC 1.3.3.6, 1.3.8.7, 1.3.8.8), encoded by SAP1_RS10125 or SAP1_RS34075 or SAP1_RS07395 or SAP1_RS34005 or SAP1_RS35640 or SAP1_RS10125 or SAP1_RS20045 or SAP1_RS04105 or SAP1_RS06840 or SAP1_RS13430 or SAP1_RS27290 or SAP1_RS07235 or SAP1_RS33720 or SAP1_RS27315 or SAP1_RS34005 or SAP1_RS36710 or SAP1_RS25995.
- Acetyl-CoA + Dodecanoyl-CoA (n-C12:0CoA) ⇌ CoA + 3-Oxotetradecanoyl-CoA in the cytoplasm. acetyl-CoA C-acyltransferase (dodecanoyl-CoA) (r) (EC 2.3.1.16, 2.3.1.9), encoded by SAP1_RS08925 or SAP1_RS30200 or SAP1_RS18210 or SAP1_RS11745 or SAP1_RS36190 or SAP1_RS08535 or SAP1_RS14895 or SAP1_RS07410 or SAP1_RS31995 or SAP1_RS30200 or SAP1_RS36190 or SAP1_RS08535 or SAP1_RS14895 or SAP1_RS07410 or SAP1_RS31995.
- NADH + 3-Oxotetradecanoyl-CoA + H+ ⇌ NAD+ + (S)-3-Hydroxytetradecanoyl-CoA in the cytoplasm. 3-hydroxyacyl-CoA dehydrogenase (3-oxotetradecanoyl-CoA) (EC 1.1.1.211, 1.1.1.35), encoded by SAP1_RS08920 or SAP1_RS22615 or SAP1_RS34750 or SAP1_RS11750 or SAP1_RS10095 or SAP1_RS14965.
- (S)-3-Hydroxytetradecanoyl-CoA ⇌ H2O + trans-Tetradec-2-enoyl-CoA in the cytoplasm. 3-hydroxyacyl-CoA dehydratase (3-hydroxytetradecanoyl-CoA) (EC 4.2.1.17, 4.2.1.74), encoded by SAP1_RS08920 or SAP1_RS22615 or SAP1_RS34750 or SAP1_RS11750 or SAP1_RS10095 or SAP1_RS14965.
- Tetradecanoyl-CoA (n-C14:0CoA) + FAD ⇌ FADH2 + trans-Tetradec-2-enoyl-CoA in the cytoplasm. acyl-CoA dehydrogenase (tetradecanoyl-CoA) (EC 1.3.3.6, 1.3.8.7, 1.3.8.8), encoded by SAP1_RS10125 or SAP1_RS34075 or SAP1_RS07395 or SAP1_RS34005 or SAP1_RS35640 or SAP1_RS10125 or SAP1_RS20045 or SAP1_RS04105 or SAP1_RS06840 or SAP1_RS13430 or SAP1_RS27290 or SAP1_RS07235 or SAP1_RS33720 or SAP1_RS27315 or SAP1_RS34005 or SAP1_RS36710 or SAP1_RS25995.
- Tetradecenoyl-CoA (n-C14:1CoA) ⇌ trans-Tetradec-2-enoyl-CoA in the cytoplasm. 3-cis-2-trans-enoyl-CoA isomerase (EC 5.3.3.8), encoded by SAP1_RS08920 or SAP1_RS22615 or SAP1_RS34750 or SAP1_RS11750 or SAP1_RS10095 or SAP1_RS14965.
- Tetradecanoyl-CoA (n-C14:0CoA) + Acetyl-CoA ⇌ 3-Oxohexadecanoyl-CoA + CoA in the cytoplasm. acetyl-CoA C-acyltransferase (tetradecanoyl-CoA) (r) (EC 2.3.1.155, 2.3.1.16, 2.3.1.9), encoded by SAP1_RS08925 or SAP1_RS30200 or SAP1_RS18210 or SAP1_RS11745 or SAP1_RS36190 or SAP1_RS08535 or SAP1_RS14895 or SAP1_RS07410 or SAP1_RS31995 or SAP1_RS30200 or SAP1_RS36190 or SAP1_RS08535 or SAP1_RS14895 or SAP1_RS07410 or SAP1_RS31995.
- NADH + 3-Oxohexadecanoyl-CoA + H+ ⇌ (S)-3-Hydroxyhexadecanoyl-CoA + NAD+ in the cytoplasm. 3-hydroxyacyl-CoA dehydrogenase (3-oxohexadecanoyl-CoA) (EC 1.1.1.211, 1.1.1.35), encoded by SAP1_RS08920 or SAP1_RS22615 or SAP1_RS34750 or SAP1_RS11750 or SAP1_RS10095 or SAP1_RS14965.
- (S)-3-Hydroxyhexadecanoyl-CoA ⇌ trans-Hexadec-2-enoyl-CoA + H2O in the cytoplasm. 3-hydroxyacyl-CoA dehydratase (3-hydroxyhexadecanoyl-CoA) (EC 4.2.1.17, 4.2.1.74), encoded by SAP1_RS08920 or SAP1_RS22615 or SAP1_RS34750 or SAP1_RS11750 or SAP1_RS10095 or SAP1_RS14965.
- Palmitoyl-CoA (n-C16:0CoA) + FAD ⇌ trans-Hexadec-2-enoyl-CoA + FADH2 in the cytoplasm. acyl-CoA dehydrogenase (hexadecanoyl-CoA) (EC 1.3.3.6, 1.3.8.7, 1.3.8.8), encoded by SAP1_RS10125 or SAP1_RS34075 or SAP1_RS07395 or SAP1_RS34005 or SAP1_RS35640 or SAP1_RS10125 or SAP1_RS20045 or SAP1_RS04105 or SAP1_RS06840 or SAP1_RS13430 or SAP1_RS27290 or SAP1_RS07235 or SAP1_RS33720 or SAP1_RS27315 or SAP1_RS34005 or SAP1_RS36710 or SAP1_RS25995.
- Hexadecenoyl-CoA (n-C16:1CoA) ⇌ trans-Hexadec-2-enoyl-CoA in the cytoplasm. 3-cis-2-trans-enoyl-CoA isomerase (EC 5.3.3.8), encoded by SAP1_RS08920 or SAP1_RS22615 or SAP1_RS34750 or SAP1_RS11750 or SAP1_RS10095 or SAP1_RS14965.
- Bicarbonate + Acetyl-CoA + ATP → H+ + Malonyl-CoA + ADP + Phosphate in the cytoplasm. acetyl-CoA carboxylase (EC 6.4.1.2), encoded by SAP1_RS29600 or SAP1_RS20050 or SAP1_RS34505 or SAP1_RS17330 or SAP1_RS27300.
- acyl carrier protein + Malonyl-CoA ⇌ Malonyl-[acyl-carrier protein] + CoA in the cytoplasm. Malonyl-CoA-ACP transacylase (EC 2.3.1.-, 2.3.1.0, 2.3.1.39), encoded by (SAP1_RS29920 and SAP1_RS29910) or SCO0549 or SCO1267 or SCO1272.
- H+ + Acetyl-ACP + Malonyl-[acyl-carrier protein] → acyl carrier protein + Acetoacetyl-ACP + CO2 in the cytoplasm. beta-ketoacyl-ACP synthase (EC 2.3.1.-, 2.3.1.179, 2.3.1.180), encoded by SAP1_RS14805 or SAP1_RS12450 or SAP1_RS29905 or SAP1_RS18985 or SAP1_RS15360 or SAP1_RS12025 or SAP1_RS14805 or SAP1_RS14810 or SAP1_RS18960 or SAP1_RS12450 or SAP1_RS29905 or SAP1_RS18985 or SAP1_RS12445 or SAP1_RS15360 or SAP1_RS12025 or SAP1_RS00960.
- 2-Methylbutanoyl-CoA + acyl carrier protein ⇌ Ante-isovaleryl-ACP (ante-iso-C5:0ACP) + CoA in the cytoplasm. 2-Methyl-butanoyl-CoA-ACP transacylase, encoded by SAP1_RS29915 or SAP1_RS09690 or SAP1_RS12015 or SAP1_RS03555 or (SAP1_RS29910 and SAP1_RS29915 and SAP1_RS09690 and SAP1_RS12015 and SAP1_RS03555) or SCO0549 or SCO1267 or SCO1272.
- Acetyl-CoA + acyl carrier protein ⇌ Acetyl-ACP + CoA in the cytoplasm. Acetyl-CoA ACP transacylase (EC 2.3.1.-, 2.3.1.179, 2.3.1.180), encoded by SAP1_RS29915 or SAP1_RS09690 or SAP1_RS12015 or SAP1_RS03555 or (SAP1_RS29910 and SAP1_RS29915 and SAP1_RS09690 and SAP1_RS12015 and SAP1_RS03555) or SCO0549 or SCO1267 or SCO1272.
- Butanoyl-CoA + acyl carrier protein ⇌ CoA + Butyryl-ACP (n-C4:0ACP) in the cytoplasm. Butyryl-CoA-ACP transacylase, encoded by SAP1_RS29915 or SAP1_RS09690 or SAP1_RS12015 or SAP1_RS03555 or (SAP1_RS29910 and SAP1_RS29915 and SAP1_RS09690 and SAP1_RS12015 and SAP1_RS03555) or SCO0549 or SCO1267 or SCO1272.
- acyl carrier protein + Isobutyryl-CoA ⇌ CoA + Isobutyryl-ACP (iso-C4:0ACP) in the cytoplasm. Isobutiryl-CoA-ACP transacylase, encoded by SAP1_RS29915 or SAP1_RS09690 or SAP1_RS12015 or SAP1_RS03555 or (SAP1_RS29910 and SAP1_RS29915 and SAP1_RS09690 and SAP1_RS12015 and SAP1_RS03555) or SCO0549 or SCO1267 or SCO1272.
- acyl carrier protein + Isovaleryl-CoA ⇌ CoA + Isovaleryl-ACP (iso-C5:0ACP) in the cytoplasm. Isovaleryl-CoA-ACP transacylase, encoded by SAP1_RS29915 or SAP1_RS09690 or SAP1_RS12015 or SAP1_RS03555 or (SAP1_RS29910 and SAP1_RS29915 and SAP1_RS09690 and SAP1_RS12015 and SAP1_RS03555) or SCO0549 or SCO1267 or SCO1272.
- Propanoyl-CoA + acyl carrier protein ⇌ CoA + Propionyl-ACP (n-C3:0ACP) in the cytoplasm. Propionyl-CoA-ACP transacylase, encoded by SAP1_RS29915 or SAP1_RS09690 or SAP1_RS12015 or SAP1_RS03555 or (SAP1_RS29910 and SAP1_RS29915 and SAP1_RS09690 and SAP1_RS12015 and SAP1_RS03555) or SCO0549 or SCO1267 or SCO1272.
- H+ + Acetyl-CoA + Malonyl-[acyl-carrier protein] → CoA + Acetoacetyl-ACP + CO2 in the cytoplasm. beta-ketoacyl-ACP synthase (2) (EC 2.3.1.180), encoded by SAP1_RS29915 or SAP1_RS09690 or SAP1_RS12015 or SAP1_RS03555 or (SAP1_RS29910 and SAP1_RS29915 and SAP1_RS09690 and SAP1_RS12015 and SAP1_RS03555) or SCO0549 or SCO1267 or SCO1272.
- H+ + Malonyl-[acyl-carrier protein] → CO2 + Acetyl-ACP in the cytoplasm. Malonyl-ACP decarboxylase (EC 2.3.1, 4.1.1.87), encoded by SAP1_RS14805 or SAP1_RS12450 or SAP1_RS29905 or SAP1_RS18985 or SAP1_RS15360 or SAP1_RS12025.
- Butanoyl-CoA + FAD ⇌ Crotonoyl-CoA + FADH2 in the cytoplasm. acyl-CoA dehydrogenase (butanoyl-CoA) (EC 1.3.3.6, 1.3.8.1, 1.3.8.7), encoded by SAP1_RS10125 or SAP1_RS34075 or SAP1_RS07395 or SAP1_RS34005 or SAP1_RS35640 or SAP1_RS10125 or SAP1_RS20045 or SAP1_RS04105 or SAP1_RS06840 or SAP1_RS13430 or SAP1_RS27290 or SAP1_RS07235 or SAP1_RS33720 or SAP1_RS27315 or SAP1_RS34005 or SAP1_RS36710 or SAP1_RS25995.
- FAD + Stearoyl-CoA (n-C18:0CoA) ⇌ FADH2 + trans-Octadec-2-enoyl-CoA in the cytoplasm. acyl-CoA dehydrogenase (octadecanoyl-CoA), encoded by SAP1_RS10125 or SAP1_RS34075 or SAP1_RS07395 or SAP1_RS34005 or SAP1_RS35640 or SAP1_RS10125 or SAP1_RS20045 or SAP1_RS04105 or SAP1_RS06840 or SAP1_RS13430 or SAP1_RS27290 or SAP1_RS07235 or SAP1_RS33720 or SAP1_RS27315 or SAP1_RS34005 or SAP1_RS36710 or SAP1_RS25995.
- Octadecenoyl-CoA (n-C18:1CoA) ⇌ trans-Octadec-2-enoyl-CoA in the cytoplasm. 3-cis-2-trans-enoyl-CoA isomerase (EC 5.3.3.8), encoded by SAP1_RS08920 or SAP1_RS22615 or SAP1_RS34750 or SAP1_RS11750 or SAP1_RS10095 or SAP1_RS14965.
- (S)-3-Hydroxyoctadecanoyl-CoA ⇌ H2O + trans-Octadec-2-enoyl-CoA in the cytoplasm. 3-hydroxyacyl-CoA dehydratase (3-hydroxyoctadecanoyl-CoA) (EC 4.2.1.134, 4.2.1.17), encoded by SAP1_RS08920 or SAP1_RS22615 or SAP1_RS34750 or SAP1_RS11750 or SAP1_RS10095 or SAP1_RS14965.
- H+ + 3-Oxooctadecanoyl-CoA + NADH ⇌ (S)-3-Hydroxyoctadecanoyl-CoA + NAD+ in the cytoplasm. 3-hydroxyacyl-CoA dehydrogenase (3-oxooctadecanoyl-CoA) (EC 1.1.1.35), encoded by SAP1_RS08920 or SAP1_RS22615 or SAP1_RS34750 or SAP1_RS11750 or SAP1_RS10095 or SAP1_RS14965.

Genes: SAP1_RS29915, SAP1_RS09690, SAP1_RS12015, SAP1_RS03555, SAP1_RS29910, SCO0549, SCO1267, SCO1272, SAP1_RS08925, SAP1_RS30200, SAP1_RS18210, SAP1_RS11745, SAP1_RS36190, SAP1_RS08535, SAP1_RS14895, SAP1_RS07410, SAP1_RS31995, SAP1_RS29600, SAP1_RS20050, SAP1_RS34505, SAP1_RS17330, SAP1_RS27300, SAP1_RS10125, SAP1_RS34075, SAP1_RS07395, SAP1_RS34005, SAP1_RS35640, SAP1_RS20045, SAP1_RS04105, SAP1_RS06840, SAP1_RS13430, SAP1_RS27290, SAP1_RS07235, SAP1_RS33720, SAP1_RS27315, SAP1_RS36710, SAP1_RS25995, SAP1_RS08920, SAP1_RS22615, SAP1_RS34750, SAP1_RS11750, SAP1_RS10095, SAP1_RS14965, SAP1_RS14805, SAP1_RS12450, SAP1_RS29905, SAP1_RS18985, SAP1_RS15360, SAP1_RS12025, SAP1_RS14810, SAP1_RS18960, SAP1_RS12445, SAP1_RS00960, SAP1_RS29920

Subsystem: Membrane Lipid Metabolism